Pathway: Carbon fixation pathways in prokaryotes - Pseudomonas chlororaphis PCL1606
KEGG pathway pcz00720
Organism: Pseudomonas chlororaphis PCL1606 (Prokaryotes > Bacteria > other Gammaproteobacteria > Pseudomonas)
Derived from the reference map by orthology, which does not show that the pathway is active here.
Only part of this genome's gene assignments is listed here.
Class: Metabolism > Energy metabolism

[Reductive citrate cycle (Arnon-Buchanan cycle) (module M00173, partly present)]
(1) Acetyl-CoA => Pyruvate. Reaction R01196 or R10866.
(2) Pyruvate => Phosphoenolpyruvate. ATP + Pyruvate + H2O <=> AMP + Phosphoenolpyruvate + Orthophosphate (R00199, EC 2.7.9.2). Catalysed by pyruvate, water dikinase: PCL1606_41710.
(3) Phosphoenolpyruvate => Oxaloacetate. Orthophosphate + Oxaloacetate <=> H2O + Phosphoenolpyruvate + CO2 (R00345, EC 4.1.1.31). Catalysed by phosphoenolpyruvate carboxylase: PCL1606_49560.
  Alternative to steps 2-3: Pyruvate => Oxaloacetate. ATP + Pyruvate + HCO3- <=> ADP + Orthophosphate + Oxaloacetate (R00344, EC 6.4.1.1). Catalysed by pyruvate carboxylase subunit A: PCL1606_00610; pyruvate carboxylase subunit B: PCL1606_00620.
(4) Oxaloacetate => (S)-Malate. Reaction R00342.
(5) (S)-Malate <=> Fumarate. (S)-Malate <=> Fumarate + H2O (R01082, EC 4.2.1.2). Catalysed by fumarate hydratase, class I: PCL1606_14540; fumarate hydratase, class II: PCL1606_18450, PCL1606_51840.
(6) Fumarate <=> Succinate. Quinone + Succinate <=> Hydroquinone + Fumarate (R02164, EC 1.3.5.1). Catalysed by succinate dehydrogenase flavoprotein subunit: PCL1606_43810; succinate dehydrogenase iron-sulfur subunit: PCL1606_43800; succinate dehydrogenase cytochrome b subunit: PCL1606_43830.
(7) Succinate => Succinyl-CoA. ATP + Succinate + CoA <=> ADP + Orthophosphate + Succinyl-CoA (R00405, EC 6.2.1.5). Catalysed by succinyl-CoA synthetase alpha subunit: PCL1606_43750; succinyl-CoA synthetase beta subunit: PCL1606_43760.
(8) Succinyl-CoA => 2-Oxoglutarate. Reaction R01197.
(9) 2-Oxoglutarate => Isocitrate. Isocitrate + NADP+ <=> 2-Oxoglutarate + CO2 + NADPH + H+ (R00267, EC 1.1.1.42). Catalysed by isocitrate dehydrogenase: PCL1606_23640, PCL1606_23650.
(10) Isocitrate => cis-Aconitate. Isocitrate <=> cis-Aconitate + H2O (R01900, EC 4.2.1.3). Catalysed by aconitate hydratase: PCL1606_41070; aconitate hydratase 2 / 2-methylisocitrate dehydratase: PCL1606_35570.
(11) cis-Aconitate => Citrate. Citrate <=> cis-Aconitate + H2O (R01325, EC 4.2.1.3). Catalysed by aconitate hydratase: PCL1606_41070; aconitate hydratase 2 / 2-methylisocitrate dehydratase: PCL1606_35570.
(12) Citrate => (3S)-Citryl-CoA. Reaction R01322.
(13) (3S)-Citryl-CoA => Oxaloacetate + Acetyl-CoA. Reaction R00354.

[Further reactions]
  Acetyl-CoA => Malonyl-CoA. ATP + Acetyl-CoA + HCO3- <=> ADP + Orthophosphate + Malonyl-CoA (R00742, EC 6.4.1.2). Catalysed by acetyl-CoA carboxylase, biotin carboxylase subunit: PCL1606_54220; acetyl-CoA carboxylase carboxyl transferase subunit alpha: PCL1606_49090; acetyl-CoA carboxylase carboxyl transferase subunit beta: PCL1606_39800.
  Acetoacetyl-CoA => Acetyl-CoA. 2 Acetyl-CoA <=> CoA + Acetoacetyl-CoA (R00238, EC 2.3.1.9). Catalysed by acetyl-CoA C-acetyltransferase: PCL1606_09860, PCL1606_25850, PCL1606_29660, PCL1606_30920, PCL1606_38370, PCL1606_42000, PCL1606_53850.
  10-Formyltetrahydrofolate => 5,10-Methenyltetrahydrofolate. 5,10-Methenyltetrahydrofolate + H2O <=> 10-Formyltetrahydrofolate + H+ (R01655, EC 3.5.4.9). Catalysed by methylenetetrahydrofolate dehydrogenase (NADP+) / methenyltetrahydrofolate cyclohydrolase: PCL1606_22650.
  5,10-Methenyltetrahydrofolate => 5,10-Methylenetetrahydrofolate. 5,10-Methylenetetrahydrofolate + NADP+ <=> 5,10-Methenyltetrahydrofolate + NADPH (R01220, EC 1.5.1.5). Catalysed by methylenetetrahydrofolate dehydrogenase (NADP+) / methenyltetrahydrofolate cyclohydrolase: PCL1606_22650.
  5,10-Methylenetetrahydrofolate => 5-Methyltetrahydrofolate. 5-Methyltetrahydrofolate + NAD+ <=> 5,10-Methylenetetrahydrofolate + NADH + H+ (R07168, EC 1.5.1.54). Catalysed by methylenetetrahydrofolate reductase (NADH): PCL1606_04120, PCL1606_26220.
  Acetyl-CoA <=> Acetyl phosphate. Acetyl-CoA + Orthophosphate <=> CoA + Acetyl phosphate (R00230, EC 2.3.1.8). Catalysed by phosphate acetyltransferase: PCL1606_51550.
  Acetate => Acetyl-CoA. ATP + Acetate + CoA <=> AMP + Diphosphate + Acetyl-CoA (R00235, EC 6.2.1.1). Catalysed by acetyl-CoA synthetase: PCL1606_09880, PCL1606_16590, PCL1606_30950.
